One subsystem of Pseudomonas putida KT2440 (brsynth/rptools), a genome-scale metabolic model of Pseudomonas putida KT2440: 8 reactions and 6 genes.

1. R16AA0DCC, EC 2.7.4.6
   dCTP + ADP ⇌ ATP + dCDP  (cytoplasm)
   Genes: NDK_PSEPK

2. R1CA49BF6, EC 2.7.4.12, 2.7.4.13, 2.7.4.9
   dTDP + ADP ⇌ dTMP + ATP  (cytoplasm)
   Genes: Q88HJ3_PSEPK

3. R47B0699A, EC 2.7.4.6
   dTDP + ATP ⇌ dTTP + ADP  (cytoplasm)
   Genes: NDK_PSEPK

4. R784301B1, EC 1.17.4.1
   H(+) + UDP + thioredoxin → thioredoxin disulfide + H2O + dUDP  (cytoplasm)
   Genes: Q88NM8_PSEPK and Q88NN0_PSEPK

5. R887C9CD5, EC 2.7.4.6
   ATP + dUDP ⇌ dUTP + ADP  (cytoplasm)
   Genes: NDK_PSEPK

6. R562E14E9, EC 3.6.1.-, 3.6.1.23, 3.6.1.9
   H2O + dUTP → H(+) + diphosphate + dUMP  (cytoplasm)
   Genes: DUT_PSEPK

7. R7F408F74, EC 1.17.4.1
   H(+) + CDP + thioredoxin → thioredoxin disulfide + H2O + dCDP  (cytoplasm)
   Genes: Q88NM8_PSEPK and Q88NN0_PSEPK

8. RC8AE5CC9, EC 3.5.4.13
   H(+) + H2O + dCTP → NH4(+) + dUTP  (cytoplasm)
   Genes: DCD_PSEPK

Subsystem: metacyc:superpathway of pyrimidine deoxyribonucleotides de novo biosynthesis (E. coli)